One subsystem of SRR9274874.asm1 (Gibbons-Lab/2021_microbiome_course_data), a genome-scale metabolic model of an organism or community that the file does not name: 30 reactions and 47 genes.
The model file names no subsystems; reactions are grouped by the subsystem or pathway that their identifiers have in BiGG, VMH, KEGG or MetaCyc, so a group may be only a fragment of its pathway.

reaction | equation | compartment | EC | gene rule | PMID
Alcohol dehydrogenase (ethanol, NADP) | Ethanol + NADP+ <=> Acetaldehyde + H+ + NADPH | cytosol | 1.1.1.1, 1.1.1.184, 1.1.1.2, 1.1.1.21, 1.1.1.71 | k141_436_37 | -
Enolase | D-Glycerate 2-phosphate <=> H2O + Phosphoenolpyruvate | cytosol | 4.2.1.11 | k141_406_22 | -
Pyruvate kinase | ADP + H+ + Phosphoenolpyruvate => ATP + Pyruvate | cytosol | 2.7.1.40 | k141_348_47 or k141_453_25 | -
L-lactate dehydrogenase | L-Lactate + NAD+ <=> H+ + NADH + Pyruvate | cytosol | 1.1.1.27 | k141_199_67 | -
Pyruvate dehydrogenase | CoA + NAD+ + Pyruvate => Acetyl-CoA + CO2 + NADH | cytosol | 1.2.1.51, 1.2.4.1, 1.8.1.4, 2.3.1.12 | k141_183_18 or k141_562_3 or (k141_183_18 and k141_562_2) or (k141_183_18 and k141_562_3) or (k141_183_18 and k141_562_2 and k141_562_3) or (k141_485_34 and k141_562_2 and k141_562_3) or (k141_562_2 and k141_562_3 and k141_562_5) | -
Pyruvate-ferredoxin oxidoreductase | CoA + 2 Oxidized ferredoxin + Pyruvate => Acetyl-CoA + CO2 + 2 Reduced ferredoxin + H+ | cytosol | 1.2.7.1, 1.2.7.11 | k141_588_4 or (k141_54_87 and k141_54_89 and k141_54_90 and k141_588_4) | -
Glucose-1-phosphatase | D-Glucose 1-phosphate + H2O => D-Glucose + Phosphate | cytosol | 3.1.3.10 | k141_453_17 | -
Aldose 1-epimerase (glucose) | D-Glucose (glc__bD_c) <=> D-Glucose (glc__D_c) | cytosol | - | k141_54_45 | -
GalMr_2 | Alpha D-glucose <=> D-Glucose | cytosol | - | k141_197_2 | -
Hexokinase (D-glucose:ATP) | ATP + D-Glucose => ADP + D-Glucose 6-phosphate + H+ | cytosol | 2.7.1.1, 2.7.1.2 | k141_204_7 or k141_416_49 or k141_605_1 | -
Glucose-6-phosphate phosphatase | D-Glucose 6-phosphate + H2O => D-Glucose + Phosphate | cytosol | 3.1.3.58, 3.1.3.9 | k141_206_27 | -
Glucose-6-phosphate isomerase | D-Glucose 6-phosphate <=> D-Fructose 6-phosphate | cytosol | 5.3.1.9 | k141_118_12 | -
Fructose 6-phosphate aldolase | D-Fructose 6-phosphate <=> Dihydroxyacetone + Glyceraldehyde 3-phosphate | cytosol | 4.1.2 | k141_395_9 | -
Fructose-bisphosphate aldolase | D-Fructose 1,6-bisphosphate <=> Dihydroxyacetone phosphate + Glyceraldehyde 3-phosphate | cytosol | 4.1.2.13 | k141_105_133 or k141_525_14 | -
Triose-phosphate isomerase | Dihydroxyacetone phosphate <=> Glyceraldehyde 3-phosphate | cytosol | 5.3.1.1 | k141_199_51 or k141_525_34 | -
Glyceraldehyde-3-phosphate dehydrogenase | Glyceraldehyde 3-phosphate + NAD+ + Phosphate <=> 3-Phospho-D-glyceroyl phosphate + H+ + NADH | cytosol | 1.2.1.12, 1.2.1.59 | k141_149_11 | -
Phosphoglycerate kinase | 3-Phospho-D-glycerate + ATP <=> 3-Phospho-D-glyceroyl phosphate + ADP | cytosol | 2.7.2.3 | k141_525_34 | -
Glucose 6 phosphate isomerase | Beta D glucose 6 phosphate <=> D-Fructose 6-phosphate | cytosol | 5.3.1.9 | k141_118_12 | -
Phosphofructokinase | ATP + D-Fructose 6-phosphate => ADP + D-Fructose 1,6-bisphosphate + H+ | cytosol | 2.7.1.11 | k141_105_129 or k141_220_43 or k141_453_23 or k141_562_7 | -
Fructose-bisphosphatase | D-Fructose 1,6-bisphosphate + H2O => D-Fructose 6-phosphate + Phosphate | cytosol | 3.1.3.11 | k141_176_15 or k141_22_9 or k141_453_17 | -
Glucose-6-phosphateisomerase,glycosome | Alpha-D-glucose 6 phosphate <=> D-Fructose 6-phosphate | cytosol | - | k141_118_12 | -
Glucose-1-phosphatase | D-Glucose 1-phosphate + H2O => D-Glucose + Phosphate | periplasm | 3.1.3.10 | k141_183_83 | -
Glycine-cleavage complex | Dihydrolipolprotein H2S2X + NAD+ => H+ + Lipoylprotein S2X + NADH | cytosol | 1.8.1.4 | k141_183_18 or k141_485_34 or (k141_183_18 and k141_496_96 and k141_536_21) | -
Glucose-1-phosphate adenylyltransferase | ATP + D-Glucose 1-phosphate + H+ => ADPglucose + Diphosphate | cytosol | 2.7.7.27 | k141_366_72 or k141_40_35 or k141_432_25 | -
Glucokinase/hexokinase (glc-A) | ATP + Alpha D-glucose => ADP + Alpha-D-glucose 6 phosphate + H+ | cytosol | - | k141_416_49 | -
Phosphoglucomutase | D-Glucose 1-phosphate <=> Alpha-D-glucose 6 phosphate | cytosol | 5.4.2.2, 5.4.2.5 | k141_285_6 | -
Phosphoenolpyruvate carboxykinase (GTP) | GTP + Oxaloacetate => CO2 + GDP + Phosphoenolpyruvate | cytosol | 4.1.1.32 | k141_290_11 | -
Phosphoglycerate mutase | D-Glycerate 2-phosphate <=> 3-Phospho-D-glycerate | cytosol | 5.4.2.1, 5.4.2.11, 5.4.2.12 | k141_203_38 or k141_217_39 or k141_395_7 | -
1,4-alpha-glucan branching enzyme (glycogen -> bglycogen) | Glycogen C6H10O5 => Branching glycogen | cytosol | 2.4.1.18 | k141_526_7 or k141_580_46 | -
Glycogen debranching enzyme (bglycogen -> glycogen) | Branching glycogen => Glycogen C6H10O5 | cytosol | 2.4.1.18 | k141_580_46 | -

Subsystem: Glycolysis / Gluconeogenesis